Taurine and hypotaurine metabolism in Listeria monocytogenes SLCC2540
Subsystem of Path2Models BMID000000142577, a genome-scale metabolic model of Listeria monocytogenes SLCC2540. It holds 6 reactions and 10 genes.
The model assigns no subsystems; reactions are grouped by the KEGG pathway of their KEGG reaction, so a group may be only a fragment of its pathway. Arrows are two-way because the pipeline did not curate directions.

- H2O + L-alanine zwitterion + NAD(+) <=> H(+) + NADH(2-) + NH4(+) + pyruvate in the intracellular. L-Alanine:NAD+ oxidoreductase (deaminating) (EC 1.4.1.1), encoded by LMOSLCC2540_1659. KEGG R00396.
- H2O + NAD(+) + L-glutamate <=> H(+) + NADH(2-) + NH4(+) + 2-oxoglutarate in the intracellular. L-glutamate:NAD+ oxidoreductase (deaminating) (EC 1.4.1.2, 1.4.1.3, 1.4.1.4), encoded by LMOSLCC2540_0565 or LMOSLCC2540_1813 or LMOSLCC2540_1814 or LMOSLCC2540_1978. KEGG R00243.
- CoA + acetyl phosphate(2-) <=> acetyl-CoA(4-) + phosphate in the intracellular. acetyl-CoA:phosphate acetyltransferase (EC 2.3.1.8), encoded by LMOSLCC2540_2199. KEGG R00230.
- H(+) + L-cysteate(1-) <=> CO(2) + taurine in the intracellular. 3-Sulfo-L-alanine carboxy-lyase (taurine-forming) (EC 4.1.1.-, 4.1.1.15, 4.1.1.29), encoded by LMOSLCC2540_2398 or LMOSLCC2540_2466. KEGG R01682.
- H(+) + 3-sulfino-L-alanine <=> CO(2) + hypotaurine zwitterion in the intracellular. 3-Sulfino-L-alanine carboxy-lyase (EC 4.1.1.15, 4.1.1.29), encoded by LMOSLCC2540_2398 or LMOSLCC2540_2466. KEGG R02466.
- acetyl phosphate(2-) + ADP <=> acetate + ATP in the intracellular. ATP:acetate phosphotransferase (EC 2.7.2.1, 2.7.2.15), encoded by LMOSLCC2540_1146 or LMOSLCC2540_1661. KEGG R00315.